output (mishakula-group/BioEMMA_article): 2-methyladeninyl adenosylcobamide biosynthesis from adenosylcobinamide-GDP
Organism: an organism or community that the file does not name
6 reactions and 3 genes.

1. Nicotinate-nucleotide:dimethylbenzimidazole phospho-D-ribosyltransferase, EC 2.4.2.21
   Nicotinate ribonucleotide + Dimethylbenzimidazole <-> H+ + Niacin + alpha-Ribazole 5'-phosphate  (cytosol)
   Genes: GJPNBCKF_00003

2. alpha-ribazole 5-phosphate phosphatase, EC 3.1.3.73
   H2O + alpha-Ribazole 5'-phosphate -> Phosphate + alpha-Ribazole  (cytosol)
   Genes: GJPNBCKF_03186

3. Adenosylcobalamin 5'-phosphate synthase, EC 2.7.8.26
   alpha-Ribazole + Adenosylcobinamide-GDP <-> H+ + GMP + Calomide  (cytosol)
   Genes: GJPNBCKF_00002

4. Nicotinate-nucleotide 5-hydroxybenzimidazole phosphoribosyltransferase, EC 2.4.2.21
   Nicotinate ribonucleotide + 5-hydroxybenzimidazole -> H+ + Niacin + N1-(5-Phospho-alpha-D-ribosyl)-5-hydroxybenzimidazole  (cytosol)
   Genes: GJPNBCKF_00003

5. adenosylcobinamide-GDP ribazoletransferase, EC 2.7.8.26
   Adenosylcobinamide-GDP + N1-(5-Phospho-alpha-D-ribosyl)-5-hydroxybenzimidazole -> H+ + GMP + Coalpha-[alpha-(5-hydroxybenzimidazolyl)]-Cobeta-adenosylcobamide 5'-phosphate  (cytosol)
   Genes: GJPNBCKF_00002

6. adenosylcobalamin/?-ribazole phosphatase, EC 3.1.3.73
   H2O + Coalpha-[alpha-(5-hydroxybenzimidazolyl)]-Cobeta-adenosylcobamide 5'-phosphate -> Phosphate + Coalpha-[alpha-(5-hydroxybenzimidazolyl)]-Cobeta-adenosylcobamide  (cytosol)
   Genes: GJPNBCKF_03186

Genes: GJPNBCKF_00003, GJPNBCKF_03186, GJPNBCKF_00002